AGORA2 Streptococcus dysgalactiae subsp equisimilis GGS 124: Inositol phosphate metabolism
Organism: Streptococcus dysgalactiae subsp equisimilis GGS 124
6 reactions and 7 genes.

1. ATP:1D-Myo-Inositol-1, 3, 4, 6-Tetrakisphosphate 5-Phosphotransferase (HMR_6568), EC 2.7.1.140
   ATP + myo-inositol 1,3,4,6-tetrakisphosphate(8-) -> ADP + proton + myo-inositol 1,3,4,5,6-pentakisphosphate(10-)  (cytosol)
   Genes: WP_012767468.1 or SDEG_RS08565
   Rhea 12720; KEGG R03478

2. myo-Inositol-hexakisphosphate 6-phosphohydrolase (MINOHPPH)
   Water + myo-inositol hexakisphosphate(12-) <-> myo-inositol 1,3,4,5,6-pentakisphosphate(10-) + hydrogenphosphate  (cytosol)
   Genes: SDEG_RS03480 or SDEG_RS01515

3. Myo-Inositol 1-Phosphatase (MI1PP), EC 3.1.3.25
   Water + 1D-myo-inositol 1-phosphate(2-) -> myo-inositol + hydrogenphosphate  (cytosol)
   Genes: SDEG_RS05240
   Rhea 27673; KEGG R01185; MetaNetX MNXR101570

4. Myo-Inositol 3-Phosphatase (MI3PP), EC 3.1.3.25
   Water + 1D-myo-inositol 3-phosphate(2-) -> myo-inositol + hydrogenphosphate  (cytosol)
   Genes: SDEG_RS05240
   Rhea 30742; KEGG R01187; MetaNetX MNXR101574

5. Myo-Inositol 4-Phosphatase (MI4PP), EC 3.1.3.25
   Water + 1D-myo-inositol 4-phosphate(2-) -> myo-inositol + hydrogenphosphate  (cytosol)
   Genes: SDEG_RS05240
   Rhea 30738; KEGG R01186; MetaNetX MNXR101579

6. ATP:1-phosphatidyl-1D-myo-inositol-4-phosphate 5-phosphotransferase (PMIPPT)
   ATP + 1-phosphatidyl-1D-myo-inositol 4-phosphate(3-) <-> ADP + proton + phosphatidylinositol 4,5-bisphosphate  (cytosol)
   Genes: WP_012767186.1 or I6H74_RS04485 [WP_041789086.1]

Genes: WP_012767468.1, SDEG_RS08565, SDEG_RS05240, SDEG_RS03480, SDEG_RS01515, WP_012767186.1, I6H74_RS04485